One subsystem of Path2Models BMID000000141882, a genome-scale metabolic model of Bacteroides salanitronis (strain DSM 18170 / JCM 13567 / BL78): 4 reactions and 6 genes.
The model assigns no subsystems; reactions are grouped by the KEGG pathway of their KEGG reaction, so a group may be only a fragment of its pathway. Arrows are two-way because the pipeline did not curate directions.

1. acetyl-CoA:demethylphosphinothricin N-acetyltransferase, EC 2.3.1.-
   H(+) + CoA + N-acetyl demethylphosphinothricin <-> acetyl-CoA(4-) + demethyl-phosphinothricin  (intracellular)
   Genes: Bacsa_2787
   KEGG R08871

2. (2-Aminoethyl)phosphonate:pyruvate aminotransferase, EC 2.6.1.37
   (2-aminoethyl)phosphonic acid zwitterion + pyruvate <-> L-alanine zwitterion + phosphonoacetaldehyde  (intracellular)
   Genes: Bacsa_1527 or MetaCyc_GHA0_1639_MONOMER
   KEGG R04152

3. 2-Phosphonoacetaldehyde phosphonohydrolase, EC 3.11.1.1
   H2O + phosphonoacetaldehyde <-> H(+) + acetaldehyde + phosphate  (intracellular)
   Genes: Bacsa_1526 or MetaCyc_GHA0_1638_MONOMER
   KEGG R00747

4. alpha-D-Ribose-1,2-cyclic-phosphate-5-phosphate + H2O <=> D-Ribose 1,5-bisphosphate, EC 3.1.4.55
   kegg_C20440 + H2O <-> alpha-D-ribose 1,5-bisphosphate  (intracellular)
   Genes: Bacsa_0988
   KEGG R10205

Genes: Bacsa_1526, MetaCyc_GHA0_1638_MONOMER, Bacsa_2787, Bacsa_1527, MetaCyc_GHA0_1639_MONOMER, Bacsa_0988

Subsystem: Phosphonate and phosphinate metabolism